A KEGG organism pathway
Organism: Sorangium sp. So ce836 (Prokaryotes > Bacteria > Myxococcota > Sorangium)
Genes are placed on KEGG's reference pathway by orthology. The organism may not use every step.
Only part of this genome's gene assignments is listed here. (part 1 of 7)

[Reaction sequence 1]
(1) Palmitoyl-CoA <=> trans-Hexadec-2-enoyl-CoA. Palmitoyl-CoA + FAD <=> trans-Hexadec-2-enoyl-CoA + FADH2 (R01279, EC 1.3.8.7). Catalysed by acyl-CoA dehydrogenase: acdA_2 (NQZ70_03652), bbsG (NQZ70_06226).
(2) trans-Hexadec-2-enoyl-CoA <=> (S)-3-Hydroxyhexadecanoyl-CoA. (S)-3-Hydroxyhexadecanoyl-CoA <=> trans-Hexadec-2-enoyl-CoA + H2O (R04738, EC 4.2.1.17). Catalysed by 3-hydroxyacyl-CoA dehydrogenase / enoyl-CoA hydratase / 3-hydroxybutyryl-CoA epimerase: fadJ (NQZ70_00064); 3-hydroxyacyl-CoA dehydrogenase / enoyl-CoA hydratase / 3-hydroxybutyryl-CoA epimerase / enoyl-CoA isomerase: fadB (NQZ70_10665).
(3) (S)-3-Hydroxyhexadecanoyl-CoA <=> 3-Oxopalmitoyl-CoA. (S)-3-Hydroxyhexadecanoyl-CoA + NAD+ <=> 3-Oxopalmitoyl-CoA + NADH + H+ (R04737, EC 1.1.1.35). Catalysed by 3-hydroxyacyl-CoA dehydrogenase / enoyl-CoA hydratase / 3-hydroxybutyryl-CoA epimerase: fadJ; 3-hydroxyacyl-CoA dehydrogenase / enoyl-CoA hydratase / 3-hydroxybutyryl-CoA epimerase / enoyl-CoA isomerase: fadB; 3-hydroxyacyl-CoA dehydrogenase: fadN (NQZ70_08904).
(4) 3-Oxopalmitoyl-CoA <=> Tetradecanoyl-CoA + Acetyl-CoA. Tetradecanoyl-CoA + Acetyl-CoA <=> CoA + 3-Oxopalmitoyl-CoA (R03991, EC 2.3.1.16). Catalysed by acetyl-CoA acyltransferase: fadI (NQZ70_00065), fadA_1 (NQZ70_08903).
(5) Tetradecanoyl-CoA <=> trans-Tetradec-2-enoyl-CoA. Tetradecanoyl-CoA + FAD <=> trans-Tetradec-2-enoyl-CoA + FADH2 (R03990, EC 1.3.8.7). Catalysed by acyl-CoA dehydrogenase: acdA_2, bbsG.
(6) trans-Tetradec-2-enoyl-CoA <=> (S)-3-Hydroxytetradecanoyl-CoA. (S)-3-Hydroxytetradecanoyl-CoA <=> trans-Tetradec-2-enoyl-CoA + H2O (R04740, EC 4.2.1.17). Catalysed by 3-hydroxyacyl-CoA dehydrogenase / enoyl-CoA hydratase / 3-hydroxybutyryl-CoA epimerase: fadJ; 3-hydroxyacyl-CoA dehydrogenase / enoyl-CoA hydratase / 3-hydroxybutyryl-CoA epimerase / enoyl-CoA isomerase: fadB.
(7) (S)-3-Hydroxytetradecanoyl-CoA <=> 3-Oxotetradecanoyl-CoA. (S)-3-Hydroxytetradecanoyl-CoA + NAD+ <=> 3-Oxotetradecanoyl-CoA + NADH (R04739, EC 1.1.1.35). Catalysed by 3-hydroxyacyl-CoA dehydrogenase / enoyl-CoA hydratase / 3-hydroxybutyryl-CoA epimerase: fadJ; 3-hydroxyacyl-CoA dehydrogenase / enoyl-CoA hydratase / 3-hydroxybutyryl-CoA epimerase / enoyl-CoA isomerase: fadB; 3-hydroxyacyl-CoA dehydrogenase: fadN.
(8) 3-Oxotetradecanoyl-CoA <=> Lauroyl-CoA + Acetyl-CoA. Lauroyl-CoA + Acetyl-CoA <=> CoA + 3-Oxotetradecanoyl-CoA (R03858, EC 2.3.1.16). Catalysed by acetyl-CoA acyltransferase: fadI, fadA_1.
(9) Lauroyl-CoA <=> 2-trans-Dodecenoyl-CoA. Lauroyl-CoA + FAD <=> 2-trans-Dodecenoyl-CoA + FADH2 (R03857, EC 1.3.8.7). Catalysed by acyl-CoA dehydrogenase: acdA_2, bbsG.
(10) 2-trans-Dodecenoyl-CoA <=> (S)-3-Hydroxydodecanoyl-CoA. (S)-3-Hydroxydodecanoyl-CoA <=> 2-trans-Dodecenoyl-CoA + H2O (R04170, EC 4.2.1.17). Catalysed by 3-hydroxyacyl-CoA dehydrogenase / enoyl-CoA hydratase / 3-hydroxybutyryl-CoA epimerase: fadJ; 3-hydroxyacyl-CoA dehydrogenase / enoyl-CoA hydratase / 3-hydroxybutyryl-CoA epimerase / enoyl-CoA isomerase: fadB.
(11) (S)-3-Hydroxydodecanoyl-CoA <=> 3-Oxododecanoyl-CoA. (S)-3-Hydroxydodecanoyl-CoA + NAD+ <=> 3-Oxododecanoyl-CoA + NADH + H+ (R04741, EC 1.1.1.35). Catalysed by 3-hydroxyacyl-CoA dehydrogenase / enoyl-CoA hydratase / 3-hydroxybutyryl-CoA epimerase: fadJ; 3-hydroxyacyl-CoA dehydrogenase / enoyl-CoA hydratase / 3-hydroxybutyryl-CoA epimerase / enoyl-CoA isomerase: fadB; 3-hydroxyacyl-CoA dehydrogenase: fadN.
(12) 3-Oxododecanoyl-CoA <=> Decanoyl-CoA + Acetyl-CoA. Decanoyl-CoA + Acetyl-CoA <=> CoA + 3-Oxododecanoyl-CoA (R04742, EC 2.3.1.16). Catalysed by acetyl-CoA acyltransferase: fadI, fadA_1.
(13) Decanoyl-CoA <=> trans-Dec-2-enoyl-CoA. Decanoyl-CoA + FAD <=> trans-Dec-2-enoyl-CoA + FADH2 (R04754, EC 1.3.8.7). Catalysed by acyl-CoA dehydrogenase: acdA_2, bbsG.
(14) trans-Dec-2-enoyl-CoA <=> (S)-Hydroxydecanoyl-CoA. (S)-Hydroxydecanoyl-CoA <=> trans-Dec-2-enoyl-CoA + H2O (R04744, EC 4.2.1.17). Catalysed by 3-hydroxyacyl-CoA dehydrogenase / enoyl-CoA hydratase / 3-hydroxybutyryl-CoA epimerase: fadJ; 3-hydroxyacyl-CoA dehydrogenase / enoyl-CoA hydratase / 3-hydroxybutyryl-CoA epimerase / enoyl-CoA isomerase: fadB.
(15) (S)-Hydroxydecanoyl-CoA <=> 3-Oxodecanoyl-CoA. (S)-Hydroxydecanoyl-CoA + NAD+ <=> 3-Oxodecanoyl-CoA + NADH + H+ (R04743, EC 1.1.1.35). Catalysed by 3-hydroxyacyl-CoA dehydrogenase: fadN.
(16) 3-Oxodecanoyl-CoA <=> Octanoyl-CoA + Acetyl-CoA. Octanoyl-CoA + Acetyl-CoA <=> CoA + 3-Oxodecanoyl-CoA (R03778, EC 2.3.1.16). Catalysed by acetyl-CoA acyltransferase: fadI, fadA_1.
(17) Octanoyl-CoA <=> trans-Oct-2-enoyl-CoA. Octanoyl-CoA + FAD <=> trans-Oct-2-enoyl-CoA + FADH2 (R03777, EC 1.3.8.7). Catalysed by acyl-CoA dehydrogenase: acdA_2, bbsG.
(18) trans-Oct-2-enoyl-CoA <=> (S)-3-Hydroxyoctanoyl-CoA. (S)-3-Hydroxyoctanoyl-CoA <=> trans-Oct-2-enoyl-CoA + H2O (R04746, EC 4.2.1.17). Catalysed by 3-hydroxyacyl-CoA dehydrogenase / enoyl-CoA hydratase / 3-hydroxybutyryl-CoA epimerase: fadJ; 3-hydroxyacyl-CoA dehydrogenase / enoyl-CoA hydratase / 3-hydroxybutyryl-CoA epimerase / enoyl-CoA isomerase: fadB.
(19) (S)-3-Hydroxyoctanoyl-CoA <=> 3-Oxooctanoyl-CoA. (S)-3-Hydroxyoctanoyl-CoA + NAD+ <=> 3-Oxooctanoyl-CoA + NADH + H+ (R04745, EC 1.1.1.35). Catalysed by 3-hydroxyacyl-CoA dehydrogenase / enoyl-CoA hydratase / 3-hydroxybutyryl-CoA epimerase: fadJ; 3-hydroxyacyl-CoA dehydrogenase / enoyl-CoA hydratase / 3-hydroxybutyryl-CoA epimerase / enoyl-CoA isomerase: fadB; 3-hydroxyacyl-CoA dehydrogenase: fadN.
(20) 3-Oxooctanoyl-CoA <=> Hexanoyl-CoA + Acetyl-CoA. Hexanoyl-CoA + Acetyl-CoA <=> CoA + 3-Oxooctanoyl-CoA (R04747, EC 2.3.1.16). Catalysed by acetyl-CoA acyltransferase: fadI, fadA_1.
(21) Hexanoyl-CoA <=> trans-Hex-2-enoyl-CoA. Hexanoyl-CoA + FAD <=> trans-Hex-2-enoyl-CoA + FADH2 (R04751, EC 1.3.8.7). Catalysed by acyl-CoA dehydrogenase: acdA_2, bbsG.
(22) trans-Hex-2-enoyl-CoA <=> (S)-Hydroxyhexanoyl-CoA. (S)-Hydroxyhexanoyl-CoA <=> trans-Hex-2-enoyl-CoA + H2O (R04749, EC 4.2.1.17). Catalysed by 3-hydroxyacyl-CoA dehydrogenase / enoyl-CoA hydratase / 3-hydroxybutyryl-CoA epimerase: fadJ; 3-hydroxyacyl-CoA dehydrogenase / enoyl-CoA hydratase / 3-hydroxybutyryl-CoA epimerase / enoyl-CoA isomerase: fadB.
(23) (S)-Hydroxyhexanoyl-CoA <=> 3-Oxohexanoyl-CoA. (S)-Hydroxyhexanoyl-CoA + NAD+ <=> 3-Oxohexanoyl-CoA + NADH + H+ (R04748, EC 1.1.1.35). Catalysed by 3-hydroxyacyl-CoA dehydrogenase / enoyl-CoA hydratase / 3-hydroxybutyryl-CoA epimerase: fadJ; 3-hydroxyacyl-CoA dehydrogenase / enoyl-CoA hydratase / 3-hydroxybutyryl-CoA epimerase / enoyl-CoA isomerase: fadB; 3-hydroxyacyl-CoA dehydrogenase: fadN.
(24) 3-Oxohexanoyl-CoA <=> Butanoyl-CoA + Acetyl-CoA. Acetyl-CoA + Butanoyl-CoA <=> CoA + 3-Oxohexanoyl-CoA (R01177, EC 2.3.1.16, 2.3.1.9). Catalysed by acetyl-CoA C-acetyltransferase: phaA (NQZ70_08465), fadA_2 (NQZ70_09021); acetyl-CoA acyltransferase: fadI, fadA_1.
(25) Butanoyl-CoA <=> Crotonoyl-CoA. Butanoyl-CoA + FAD <=> FADH2 + Crotonoyl-CoA (R01175, EC 1.3.8.7). Catalysed by acyl-CoA dehydrogenase: acdA_2, bbsG.
(26) Crotonoyl-CoA <=> (S)-3-Hydroxybutanoyl-CoA. (S)-3-Hydroxybutanoyl-CoA <=> Crotonoyl-CoA + H2O (R03026, EC 4.2.1.150, 4.2.1.17). Catalysed by short-chain-enoyl-CoA hydratase: crt_1 (NQZ70_00488), crt_6 (NQZ70_09441); 3-hydroxyacyl-CoA dehydrogenase / enoyl-CoA hydratase / 3-hydroxybutyryl-CoA epimerase: fadJ; 3-hydroxyacyl-CoA dehydrogenase / enoyl-CoA hydratase / 3-hydroxybutyryl-CoA epimerase / enoyl-CoA isomerase: fadB.
(27) (S)-3-Hydroxybutanoyl-CoA <=> Acetoacetyl-CoA. (S)-3-Hydroxybutanoyl-CoA + NAD+ <=> Acetoacetyl-CoA + NADH + H+ (R01975, EC 1.1.1.35). Catalysed by 3-hydroxyacyl-CoA dehydrogenase / enoyl-CoA hydratase / 3-hydroxybutyryl-CoA epimerase: fadJ; 3-hydroxyacyl-CoA dehydrogenase / enoyl-CoA hydratase / 3-hydroxybutyryl-CoA epimerase / enoyl-CoA isomerase: fadB; 3-hydroxyacyl-CoA dehydrogenase: fadN.
(28) Acetoacetyl-CoA <=> Acetyl-CoA. 2 Acetyl-CoA <=> CoA + Acetoacetyl-CoA (R00238, EC 2.3.1.16, 2.3.1.9). Catalysed by acetyl-CoA C-acetyltransferase: phaA, fadA_2; acetyl-CoA acyltransferase: fadI, fadA_1.

[Reaction sequence 2 (genes listed for only part of it)]
(1) Acetyl-[acyl-carrier protein] + Malonyl-[acyl-carrier protein] <=> Acetoacetyl-[acp]. Acetyl-[acyl-carrier protein] + Malonyl-[acyl-carrier protein] <=> Acetoacetyl-[acp] + CO2 + Acyl-carrier protein (R04355, EC 2.3.1.179, 2.3.1.41). Catalysed by 3-oxoacyl-[acyl-carrier-protein] synthase I: NQZ70_01369, NQZ70_07059, NQZ70_07378; 3-oxoacyl-[acyl-carrier-protein] synthase II: fabF_1 (NQZ70_03148), fabF_2 (NQZ70_04771), NQZ70_07380.
(2) Acetoacetyl-[acp] <=> (3R)-3-Hydroxybutanoyl-[acyl-carrier protein]. Reaction R04533.
(3) (3R)-3-Hydroxybutanoyl-[acyl-carrier protein] <=> But-2-enoyl-[acyl-carrier protein]. (3R)-3-Hydroxybutanoyl-[acyl-carrier protein] <=> But-2-enoyl-[acyl-carrier protein] + H2O (R04428, EC 4.2.1.59). Catalysed by 3-hydroxyacyl-[acyl-carrier-protein] dehydratase: fabZ (NQZ70_03659).
(4) But-2-enoyl-[acyl-carrier protein] <=> Butyryl-[acp]. Reaction R04429 or R04430.
(5) Butyryl-[acp] + Malonyl-[acyl-carrier protein] <=> 3-Oxohexanoyl-[acp]. Butyryl-[acp] + Malonyl-[acyl-carrier protein] <=> 3-Oxohexanoyl-[acp] + CO2 + Acyl-carrier protein (R04952, EC 2.3.1.179, 2.3.1.41). Catalysed by 3-oxoacyl-[acyl-carrier-protein] synthase I: NQZ70_01369, NQZ70_07059, NQZ70_07378; 3-oxoacyl-[acyl-carrier-protein] synthase II: fabF_1, fabF_2, NQZ70_07380.
(6) 3-Oxohexanoyl-[acp] <=> (3R)-3-Hydroxyhexanoyl-[acyl-carrier protein]. Reaction R04953.
(7) (3R)-3-Hydroxyhexanoyl-[acyl-carrier protein] <=> trans-Hex-2-enoyl-[acp]. (3R)-3-Hydroxyhexanoyl-[acyl-carrier protein] <=> trans-Hex-2-enoyl-[acp] + H2O (R04954, EC 4.2.1.59). Catalysed by 3-hydroxyacyl-[acyl-carrier-protein] dehydratase: fabZ.
(8) trans-Hex-2-enoyl-[acp] <=> Hexanoyl-[acp]. Reaction R04955 or R04956.
(9) Hexanoyl-[acp] + Malonyl-[acyl-carrier protein] <=> 3-Oxooctanoyl-[acp]. Hexanoyl-[acp] + Malonyl-[acyl-carrier protein] <=> 3-Oxooctanoyl-[acp] + CO2 + Acyl-carrier protein (R04957, EC 2.3.1.179, 2.3.1.41). Catalysed by 3-oxoacyl-[acyl-carrier-protein] synthase I: NQZ70_01369, NQZ70_07059, NQZ70_07378; 3-oxoacyl-[acyl-carrier-protein] synthase II: fabF_1, fabF_2, NQZ70_07380.
(10) 3-Oxooctanoyl-[acp] <=> (3R)-3-Hydroxyoctanoyl-[acyl-carrier protein]. Reaction R04536.
(11) (3R)-3-Hydroxyoctanoyl-[acyl-carrier protein] <=> trans-Oct-2-enoyl-[acp]. (3R)-3-Hydroxyoctanoyl-[acyl-carrier protein] <=> trans-Oct-2-enoyl-[acp] + H2O (R04537, EC 4.2.1.59). Catalysed by 3-hydroxyacyl-[acyl-carrier-protein] dehydratase: fabZ.
(12) trans-Oct-2-enoyl-[acp] <=> Octanoyl-[acp]. Reaction R04958 or R04959.
(13) Octanoyl-[acp] + Malonyl-[acyl-carrier protein] <=> 3-Oxodecanoyl-[acp]. Octanoyl-[acp] + Malonyl-[acyl-carrier protein] <=> 3-Oxodecanoyl-[acp] + CO2 + Acyl-carrier protein (R04960, EC 2.3.1.179, 2.3.1.41). Catalysed by 3-oxoacyl-[acyl-carrier-protein] synthase I: NQZ70_01369, NQZ70_07059, NQZ70_07378; 3-oxoacyl-[acyl-carrier-protein] synthase II: fabF_1, fabF_2, NQZ70_07380.
(14) 3-Oxodecanoyl-[acp] <=> (3R)-3-Hydroxydecanoyl-[acyl-carrier protein]. Reaction R04534.
(15) (3R)-3-Hydroxydecanoyl-[acyl-carrier protein] <=> trans-Dec-2-enoyl-[acp]. (3R)-3-Hydroxydecanoyl-[acyl-carrier protein] <=> trans-Dec-2-enoyl-[acp] + H2O (R04535, EC 4.2.1.59). Catalysed by 3-hydroxyacyl-[acyl-carrier-protein] dehydratase: fabZ.
(16) trans-Dec-2-enoyl-[acp] <=> Decanoyl-[acp]. Reaction R04961 or R04962.
(17) Decanoyl-[acp] + Malonyl-[acyl-carrier protein] <=> 3-Oxododecanoyl-[acp]. Decanoyl-[acp] + Malonyl-[acyl-carrier protein] <=> 3-Oxododecanoyl-[acp] + CO2 + Acyl-carrier protein (R04963, EC 2.3.1.179, 2.3.1.41). Catalysed by 3-oxoacyl-[acyl-carrier-protein] synthase I: NQZ70_01369, NQZ70_07059, NQZ70_07378; 3-oxoacyl-[acyl-carrier-protein] synthase II: fabF_1, fabF_2, NQZ70_07380.
(18) 3-Oxododecanoyl-[acp] <=> (3R)-3-Hydroxydodecanoyl-[acyl-carrier protein]. Reaction R04964.
(19) (3R)-3-Hydroxydodecanoyl-[acyl-carrier protein] <=> trans-Dodec-2-enoyl-[acp]. (3R)-3-Hydroxydodecanoyl-[acyl-carrier protein] <=> trans-Dodec-2-enoyl-[acp] + H2O (R04965, EC 4.2.1.59). Catalysed by 3-hydroxyacyl-[acyl-carrier-protein] dehydratase: fabZ.
(20) trans-Dodec-2-enoyl-[acp] <=> Dodecanoyl-[acyl-carrier protein]. Reaction R04724 or R04725.
(21) Dodecanoyl-[acyl-carrier protein] + Malonyl-[acyl-carrier protein] <=> 3-Oxotetradecanoyl-[acp]. Dodecanoyl-[acyl-carrier protein] + Malonyl-[acyl-carrier protein] <=> 3-Oxotetradecanoyl-[acp] + CO2 + Acyl-carrier protein (R04726, EC 2.3.1.179, 2.3.1.41). Catalysed by 3-oxoacyl-[acyl-carrier-protein] synthase I: NQZ70_01369, NQZ70_07059, NQZ70_07378; 3-oxoacyl-[acyl-carrier-protein] synthase II: fabF_1, fabF_2, NQZ70_07380.
(22) 3-Oxotetradecanoyl-[acp] <=> (3R)-3-Hydroxytetradecanoyl-[acyl-carrier protein]. Reaction R04566.
(23) (3R)-3-Hydroxytetradecanoyl-[acyl-carrier protein] <=> trans-Tetradec-2-enoyl-[acp]. (3R)-3-Hydroxytetradecanoyl-[acyl-carrier protein] <=> trans-Tetradec-2-enoyl-[acp] + H2O (R04568, EC 4.2.1.59). Catalysed by 3-hydroxyacyl-[acyl-carrier-protein] dehydratase: fabZ.
(24) trans-Tetradec-2-enoyl-[acp] <=> Tetradecanoyl-[acp]. Reaction R04966 or R04967.
(25) Tetradecanoyl-[acp] + Malonyl-[acyl-carrier protein] <=> 3-Oxohexadecanoyl-[acp]. Tetradecanoyl-[acp] + Malonyl-[acyl-carrier protein] <=> 3-Oxohexadecanoyl-[acp] + CO2 + Acyl-carrier protein (R04968, EC 2.3.1.179, 2.3.1.41). Catalysed by 3-oxoacyl-[acyl-carrier-protein] synthase I: NQZ70_01369, NQZ70_07059, NQZ70_07378; 3-oxoacyl-[acyl-carrier-protein] synthase II: fabF_1, fabF_2, NQZ70_07380.
(26) 3-Oxohexadecanoyl-[acp] <=> (3R)-3-Hydroxypalmitoyl-[acyl-carrier protein]. Reaction R04543.
(27) (3R)-3-Hydroxypalmitoyl-[acyl-carrier protein] <=> trans-Hexadec-2-enoyl-[acp]. (3R)-3-Hydroxypalmitoyl-[acyl-carrier protein] <=> trans-Hexadec-2-enoyl-[acp] + H2O (R04544, EC 4.2.1.59). Catalysed by 3-hydroxyacyl-[acyl-carrier-protein] dehydratase: fabZ.
(28) trans-Hexadec-2-enoyl-[acp] <=> Hexadecanoyl-[acp]. Reaction R04969 or R04970.

[Reaction sequence 3]
(1) Pyruvate <=> (S)-2-Acetolactate. (S)-2-Acetolactate + CO2 <=> 2 Pyruvate (R00226, EC 2.2.1.6). Catalysed by acetolactate synthase I/III small subunit: ilvH (NQZ70_04678).
(2) (S)-2-Acetolactate <=> 3-Hydroxy-3-methyl-2-oxobutanoic acid (R05071, EC 1.1.1.86). Catalysed by ketol-acid reductoisomerase: ilvC (NQZ70_04679).
(3) 3-Hydroxy-3-methyl-2-oxobutanoic acid => (R)-2,3-Dihydroxy-3-methylbutanoate. (R)-2,3-Dihydroxy-3-methylbutanoate + NADP+ <=> 3-Hydroxy-3-methyl-2-oxobutanoic acid + NADPH + H+ (R04440, EC 1.1.1.86). Catalysed by ketol-acid reductoisomerase: ilvC.
- Alternative to steps 2-3: (S)-2-Acetolactate => (R)-2,3-Dihydroxy-3-methylbutanoate. (R)-2,3-Dihydroxy-3-methylbutanoate + NADP+ <=> (S)-2-Acetolactate + NADPH + H+ (R04439, EC 1.1.1.86). Catalysed by ketol-acid reductoisomerase: ilvC.
(4) (R)-2,3-Dihydroxy-3-methylbutanoate <=> 3-Methyl-2-oxobutanoic acid. (R)-2,3-Dihydroxy-3-methylbutanoate <=> 3-Methyl-2-oxobutanoic acid + H2O (R04441, EC 4.2.1.9). Catalysed by dihydroxy-acid dehydratase: ilvD (NQZ70_06849).
(5) 3-Methyl-2-oxobutanoic acid <=> L-Valine. L-Valine + 2-Oxoglutarate <=> 3-Methyl-2-oxobutanoic acid + L-Glutamate (R01214, EC 2.6.1.42). Catalysed by branched-chain amino acid aminotransferase: ilvE_1 (NQZ70_00385), dat_1 (NQZ70_00491), ilvE_2 (NQZ70_07472).
(6) New starting compound: 2-Oxobutanoate <=> (S)-2-Aceto-2-hydroxybutanoate. Pyruvate + 2-Oxobutanoate <=> (S)-2-Aceto-2-hydroxybutanoate + CO2 (R08648, EC 2.2.1.6). Catalysed by acetolactate synthase I/III small subunit: ilvH.
(7) (S)-2-Aceto-2-hydroxybutanoate <=> (R)-3-Hydroxy-3-methyl-2-oxopentanoate (R05069, EC 1.1.1.86). Catalysed by ketol-acid reductoisomerase: ilvC.
(8) (R)-3-Hydroxy-3-methyl-2-oxopentanoate => (R)-2,3-Dihydroxy-3-methylpentanoate. (R)-2,3-Dihydroxy-3-methylpentanoate + NADP+ <=> (R)-3-Hydroxy-3-methyl-2-oxopentanoate + NADPH + H+ (R05068, EC 1.1.1.86). Catalysed by ketol-acid reductoisomerase: ilvC.
(9) (R)-2,3-Dihydroxy-3-methylpentanoate <=> (S)-3-Methyl-2-oxopentanoic acid. (R)-2,3-Dihydroxy-3-methylpentanoate <=> (S)-3-Methyl-2-oxopentanoic acid + H2O (R05070, EC 4.2.1.9). Catalysed by dihydroxy-acid dehydratase: ilvD.
(10) (S)-3-Methyl-2-oxopentanoic acid <=> L-Isoleucine. L-Isoleucine + 2-Oxoglutarate <=> (S)-3-Methyl-2-oxopentanoic acid + L-Glutamate (R02199, EC 2.6.1.42). Catalysed by branched-chain amino acid aminotransferase: ilvE_1, dat_1, ilvE_2.

[Reaction sequence 4 (genes listed for only part of it)]
(1) alpha-D-Glucose <=> alpha-D-Glucose 6-phosphate. ATP + alpha-D-Glucose <=> ADP + alpha-D-Glucose 6-phosphate (R01786, EC 2.7.1.2). Catalysed by glucokinase: glk (NQZ70_05555). Alternatively: Polyphosphate + alpha-D-Glucose <=> Polyphosphate + alpha-D-Glucose 6-phosphate (R02189, EC 2.7.1.63). Catalysed by polyphosphate glucokinase: ppgK (NQZ70_00963).
(2) alpha-D-Glucose 6-phosphate <=> D-Fructose 6-phosphate. Reaction R13199.
(3) D-Fructose 6-phosphate <=> D-Fructose 1,6-bisphosphate. ATP + D-Fructose 6-phosphate <=> ADP + D-Fructose 1,6-bisphosphate (R00756, EC 2.7.1.11). Catalysed by 6-phosphofructokinase 1: NQZ70_04337; ATP-dependent phosphofructokinase / diphosphate-dependent phosphofructokinase: pfp (NQZ70_07298).
(4) D-Fructose 1,6-bisphosphate <=> Glycerone phosphate + D-Glyceraldehyde 3-phosphate (R01068, EC 4.1.2.13). Catalysed by fructose-bisphosphate aldolase, class II: fbaA (NQZ70_02377); fructose-bisphosphate aldolase, class I: fbaB (NQZ70_03210); fructose-bisphosphate aldolase / 2-amino-3,7-dideoxy-D-threo-hept-6-ulosonate synthase: griI (NQZ70_02646).
(5) Glycerone phosphate <=> D-Glyceraldehyde 3-phosphate. D-Glyceraldehyde 3-phosphate <=> Glycerone phosphate (R01015, EC 5.3.1.1). Catalysed by triosephosphate isomerase (TIM): tpiA (NQZ70_08700).
(6) D-Glyceraldehyde 3-phosphate <=> 3-Phospho-D-glyceroyl phosphate. D-Glyceraldehyde 3-phosphate + Orthophosphate + NAD+ <=> 3-Phospho-D-glyceroyl phosphate + NADH + H+ (R01061, EC 1.2.1.12). Catalysed by glyceraldehyde 3-phosphate dehydrogenase (phosphorylating): gap (NQZ70_08702).
(7) 3-Phospho-D-glyceroyl phosphate <=> 3-Phospho-D-glycerate. ATP + 3-Phospho-D-glycerate <=> ADP + 3-Phospho-D-glyceroyl phosphate (R01512, EC 2.7.2.3). Catalysed by phosphoglycerate kinase: pgk_tpi (NQZ70_08701).
(8) 3-Phospho-D-glycerate <=> 2-Phospho-D-glycerate. 2-Phospho-D-glycerate <=> 3-Phospho-D-glycerate (R01518, EC 5.4.2.12). Catalysed by 2,3-bisphosphoglycerate-independent phosphoglycerate mutase: gpmI (NQZ70_01538).
(9) 2-Phospho-D-glycerate <=> Phosphoenolpyruvate. 2-Phospho-D-glycerate <=> Phosphoenolpyruvate + H2O (R00658, EC 4.2.1.11). Catalysed by enolase 1/2/3: eno2 (NQZ70_09055).
(10) Phosphoenolpyruvate <=> Pyruvate. ATP + Pyruvate <=> ADP + Phosphoenolpyruvate (R00200, EC 2.7.1.40). Catalysed by pyruvate kinase: pyk (NQZ70_05852).

[Reaction sequence 5]
(1) L-Aspartate <=> 4-Phospho-L-aspartate. ATP + L-Aspartate <=> ADP + 4-Phospho-L-aspartate (R00480, EC 2.7.2.4). Catalysed by aspartate kinase: lysC_1 (NQZ70_02645), lysC_2 (NQZ70_03157), ask (NQZ70_07718), lysC_3 (NQZ70_10610).
(2) 4-Phospho-L-aspartate <=> L-Aspartate 4-semialdehyde. L-Aspartate 4-semialdehyde + Orthophosphate + NADP+ <=> 4-Phospho-L-aspartate + NADPH + H+ (R02291, EC 1.2.1.11). Catalysed by aspartate-semialdehyde dehydrogenase: asd (NQZ70_06876).
(3) L-Aspartate 4-semialdehyde <=> (2S,4S)-4-Hydroxy-2,3,4,5-tetrahydrodipicolinate. L-Aspartate 4-semialdehyde + Pyruvate <=> (2S,4S)-4-Hydroxy-2,3,4,5-tetrahydrodipicolinate + H2O (R10147, EC 4.3.3.7). Catalysed by 4-hydroxy-tetrahydrodipicolinate synthase: dapA (NQZ70_09378).
(4) (2S,4S)-4-Hydroxy-2,3,4,5-tetrahydrodipicolinate <=> 2,3,4,5-Tetrahydrodipicolinate. 2,3,4,5-Tetrahydrodipicolinate + NAD+ + H2O <=> (2S,4S)-4-Hydroxy-2,3,4,5-tetrahydrodipicolinate + NADH + H+ (R04198, EC 1.17.1.8). Catalysed by 4-hydroxy-tetrahydrodipicolinate reductase: dapB (NQZ70_09379). Alternatively: 2,3,4,5-Tetrahydrodipicolinate + NADP+ + H2O <=> (2S,4S)-4-Hydroxy-2,3,4,5-tetrahydrodipicolinate + NADPH + H+ (R04199, EC 1.17.1.8). Catalysed by 4-hydroxy-tetrahydrodipicolinate reductase: dapB.
(5) 2,3,4,5-Tetrahydrodipicolinate <=> N-Succinyl-2-L-amino-6-oxoheptanedioate. Succinyl-CoA + 2,3,4,5-Tetrahydrodipicolinate + H2O <=> CoA + N-Succinyl-2-L-amino-6-oxoheptanedioate (R04365, EC 2.3.1.117). Catalysed by 2,3,4,5-tetrahydropyridine-2,6-dicarboxylate N-succinyltransferase: dapD (NQZ70_03755).
(6) N-Succinyl-2-L-amino-6-oxoheptanedioate <=> N-Succinyl-LL-2,6-diaminoheptanedioate. N-Succinyl-LL-2,6-diaminoheptanedioate + 2-Oxoglutarate <=> N-Succinyl-2-L-amino-6-oxoheptanedioate + L-Glutamate (R04475, EC 2.6.1.17). Catalysed by acetylornithine/N-succinyldiaminopimelate aminotransferase: aruC (NQZ70_00005).
(7) N-Succinyl-LL-2,6-diaminoheptanedioate <=> LL-2,6-Diaminoheptanedioate. N-Succinyl-LL-2,6-diaminoheptanedioate + H2O <=> Succinate + LL-2,6-Diaminoheptanedioate (R02734, EC 3.5.1.18). Catalysed by succinyl-diaminopimelate desuccinylase: dapE (NQZ70_03756).
(8) LL-2,6-Diaminoheptanedioate <=> meso-2,6-Diaminoheptanedioate (R02735, EC 5.1.1.7). Catalysed by diaminopimelate epimerase: dapF (NQZ70_09652).
(9) meso-2,6-Diaminoheptanedioate <=> L-Lysine. meso-2,6-Diaminoheptanedioate <=> L-Lysine + CO2 (R00451, EC 4.1.1.20). Catalysed by diaminopimelate decarboxylase: lysA_1 (NQZ70_07012), lysA_2 (NQZ70_08414).

[Reaction sequence 6 (genes listed for only part of it)]
(1) 5-Phospho-alpha-D-ribose 1-diphosphate + L-Glutamine <=> 5-Phosphoribosylamine. 5-Phosphoribosylamine + Diphosphate + L-Glutamate <=> L-Glutamine + 5-Phospho-alpha-D-ribose 1-diphosphate + H2O (R01072, EC 2.4.2.14). Catalysed by amidophosphoribosyltransferase: purF (NQZ70_05519).
(2) 5-Phosphoribosylamine <=> 5'-Phosphoribosylglycinamide. Reaction R04144.
(3) 5'-Phosphoribosylglycinamide <=> 5'-Phosphoribosyl-N-formylglycinamide. 10-Formyltetrahydrofolate + 5'-Phosphoribosylglycinamide <=> Tetrahydrofolate + 5'-Phosphoribosyl-N-formylglycinamide (R04325, EC 2.1.2.2). Catalysed by phosphoribosylglycinamide formyltransferase 1: purN (NQZ70_10054).
(4) 5'-Phosphoribosyl-N-formylglycinamide <=> 2-(Formamido)-N1-(5'-phosphoribosyl)acetamidine. ATP + 5'-Phosphoribosyl-N-formylglycinamide + L-Glutamine + H2O <=> ADP + Orthophosphate + 2-(Formamido)-N1-(5'-phosphoribosyl)acetamidine + L-Glutamate (R04463, EC 6.3.5.3). Catalysed by phosphoribosylformylglycinamidine synthase subunit PurS: purS (NQZ70_01561); phosphoribosylformylglycinamidine synthase subunit PurQ / glutaminase: purQ (NQZ70_08656); phosphoribosylformylglycinamidine synthase subunit PurL: purL (NQZ70_07994).
(5) 2-(Formamido)-N1-(5'-phosphoribosyl)acetamidine <=> Aminoimidazole ribotide. ATP + 2-(Formamido)-N1-(5'-phosphoribosyl)acetamidine <=> ADP + Orthophosphate + Aminoimidazole ribotide (R04208, EC 6.3.3.1). Catalysed by phosphoribosylformylglycinamidine cyclo-ligase: purM (NQZ70_10057).
(6) Aminoimidazole ribotide <=> 5-Carboxyamino-1-(5-phospho-D-ribosyl)imidazole. ATP + Aminoimidazole ribotide + HCO3- <=> ADP + Orthophosphate + 5-Carboxyamino-1-(5-phospho-D-ribosyl)imidazole (R07404, EC 6.3.4.18). Catalysed by 5-(carboxyamino)imidazole ribonucleotide synthase: purK (NQZ70_02313).
(7) 5-Carboxyamino-1-(5-phospho-D-ribosyl)imidazole <=> 1-(5-Phospho-D-ribosyl)-5-amino-4-imidazolecarboxylate. Reaction R07405.
(8) 1-(5-Phospho-D-ribosyl)-5-amino-4-imidazolecarboxylate <=> 1-(5'-Phosphoribosyl)-5-amino-4-(N-succinocarboxamide)-imidazole. ATP + 1-(5-Phospho-D-ribosyl)-5-amino-4-imidazolecarboxylate + L-Aspartate <=> ADP + Orthophosphate + 1-(5'-Phosphoribosyl)-5-amino-4-(N-succinocarboxamide)-imidazole (R04591, EC 6.3.2.6). Catalysed by phosphoribosylaminoimidazole-succinocarboxamide synthase: purC (NQZ70_01560).
(9) 1-(5'-Phosphoribosyl)-5-amino-4-(N-succinocarboxamide)-imidazole <=> 1-(5'-Phosphoribosyl)-5-amino-4-imidazolecarboxamide. 1-(5'-Phosphoribosyl)-5-amino-4-(N-succinocarboxamide)-imidazole <=> Fumarate + 1-(5'-Phosphoribosyl)-5-amino-4-imidazolecarboxamide (R04559, EC 4.3.2.2). Catalysed by adenylosuccinate lyase: purB (NQZ70_09821).
(10) 1-(5'-Phosphoribosyl)-5-amino-4-imidazolecarboxamide <=> 1-(5'-Phosphoribosyl)-5-formamido-4-imidazolecarboxamide. 10-Formyltetrahydrofolate + 1-(5'-Phosphoribosyl)-5-amino-4-imidazolecarboxamide <=> Tetrahydrofolate + 1-(5'-Phosphoribosyl)-5-formamido-4-imidazolecarboxamide (R04560, EC 2.1.2.3). Catalysed by phosphoribosylaminoimidazolecarboxamide formyltransferase / IMP cyclohydrolase: purH (NQZ70_03956).
(11) 1-(5'-Phosphoribosyl)-5-formamido-4-imidazolecarboxamide <=> IMP. IMP + H2O <=> 1-(5'-Phosphoribosyl)-5-formamido-4-imidazolecarboxamide (R01127, EC 3.5.4.10). Catalysed by phosphoribosylaminoimidazolecarboxamide formyltransferase / IMP cyclohydrolase: purH.

[Reaction sequence 7]
(1) Oxaloacetate <=> Phosphoenolpyruvate. GTP + Oxaloacetate <=> GDP + Phosphoenolpyruvate + CO2 (R00431, EC 4.1.1.32). Catalysed by phosphoenolpyruvate carboxykinase (GTP): pckG_1 (NQZ70_03813), pckG_2 (NQZ70_05390). Alternatively: ITP + Oxaloacetate <=> IDP + Phosphoenolpyruvate + CO2 (R00726, EC 4.1.1.32). Catalysed by phosphoenolpyruvate carboxykinase (GTP): pckG_1, pckG_2.
(2) Phosphoenolpyruvate <=> 2-Phospho-D-glycerate. Reaction R00658 (eno2), as in step 9 of reaction sequence 4.
(3) 2-Phospho-D-glycerate <=> 3-Phospho-D-glycerate. Reaction R01518 (gpmI), as in step 8 of reaction sequence 4.
(4) 3-Phospho-D-glycerate <=> 3-Phospho-D-glyceroyl phosphate. Reaction R01512 (pgk_tpi), as in step 7 of reaction sequence 4.
(5) 3-Phospho-D-glyceroyl phosphate <=> D-Glyceraldehyde 3-phosphate. Reaction R01061 (gap), as in step 6 of reaction sequence 4.
(6) D-Glyceraldehyde 3-phosphate <=> Glycerone phosphate. Reaction R01015 (tpiA), as in step 5 of reaction sequence 4.
(7) Glycerone phosphate + D-Glyceraldehyde 3-phosphate <=> D-Fructose 1,6-bisphosphate. Reaction R01068 (fbaA, fbaB, griI), as in step 4 of reaction sequence 4.
(8) D-Fructose 1,6-bisphosphate <=> D-Fructose 6-phosphate. D-Fructose 1,6-bisphosphate + H2O <=> D-Fructose 6-phosphate + Orthophosphate (R00762, EC 3.1.3.11). Catalysed by fructose-1,6-bisphosphatase I: fbp_1 (NQZ70_03209); fructose-1,6-bisphosphatase III: fbp_3 (NQZ70_10112).

[Reaction sequence 8 (genes listed for only part of it)]
(1) 5-Phospho-alpha-D-ribose 1-diphosphate <=> 1-(5-Phospho-D-ribosyl)-ATP. 1-(5-Phospho-D-ribosyl)-ATP + Diphosphate <=> ATP + 5-Phospho-alpha-D-ribose 1-diphosphate (R01071, EC 2.4.2.17). Catalysed by ATP phosphoribosyltransferase: hisG (NQZ70_10486); ATP phosphoribosyltransferase regulatory subunit: hisZ (NQZ70_10329).
(2) 1-(5-Phospho-D-ribosyl)-ATP <=> Phosphoribosyl-AMP. 1-(5-Phospho-D-ribosyl)-ATP + H2O <=> Phosphoribosyl-AMP + Diphosphate (R04035, EC 3.6.1.31). Catalysed by phosphoribosyl-AMP cyclohydrolase / phosphoribosyl-ATP pyrophosphohydrolase: hisI (NQZ70_00647).
(3) Phosphoribosyl-AMP <=> 5-(5-Phospho-D-ribosylaminoformimino)-1-(5-phosphoribosyl)-imidazole-4-carboxamide. Phosphoribosyl-AMP + H2O <=> 5-(5-Phospho-D-ribosylaminoformimino)-1-(5-phosphoribosyl)-imidazole-4-carboxamide (R04037, EC 3.5.4.19). Catalysed by phosphoribosyl-AMP cyclohydrolase / phosphoribosyl-ATP pyrophosphohydrolase: hisI.
(4) 5-(5-Phospho-D-ribosylaminoformimino)-1-(5-phosphoribosyl)-imidazole-4-carboxamide <=> N-(5'-Phospho-D-1'-ribulosylformimino)-5-amino-1-(5''-phospho-D-ribosyl)-4-imidazolecarboxamide. Reaction R04640.
(5) N-(5'-Phospho-D-1'-ribulosylformimino)-5-amino-1-(5''-phospho-D-ribosyl)-4-imidazolecarboxamide <=> D-erythro-1-(Imidazol-4-yl)glycerol 3-phosphate. N-(5'-Phospho-D-1'-ribulosylformimino)-5-amino-1-(5''-phospho-D-ribosyl)-4-imidazolecarboxamide + L-Glutamine <=> D-erythro-1-(Imidazol-4-yl)glycerol 3-phosphate + 1-(5'-Phosphoribosyl)-5-amino-4-imidazolecarboxamide + L-Glutamate (R04558, EC 4.3.2.10). Catalysed by imidazole glycerol-phosphate synthase subunit HisF: hisF (NQZ70_07333); imidazole glycerol-phosphate synthase subunit HisH: hisH (NQZ70_03626).
(6) D-erythro-1-(Imidazol-4-yl)glycerol 3-phosphate <=> 3-(Imidazol-4-yl)-2-oxopropyl phosphate. Reaction R03457.
(7) 3-(Imidazol-4-yl)-2-oxopropyl phosphate <=> L-Histidinol phosphate. L-Histidinol phosphate + 2-Oxoglutarate <=> 3-(Imidazol-4-yl)-2-oxopropyl phosphate + L-Glutamate (R03243, EC 2.6.1.9). Catalysed by histidinol-phosphate aminotransferase: hisC2 (NQZ70_05411), hisC_1 (NQZ70_10297), hisC_2 (NQZ70_10338).
(8) L-Histidinol phosphate <=> L-Histidinol. L-Histidinol phosphate + H2O <=> L-Histidinol + Orthophosphate (R03013, EC 3.1.3.15). Catalysed by histidinol-phosphatase: hisN (NQZ70_10580).
(9) L-Histidinol <=> L-Histidinal. L-Histidinol + NAD+ <=> L-Histidinal + NADH + H+ (R03012, EC 1.1.1.23). Catalysed by histidinol dehydrogenase: hisD (NQZ70_03087).
(10) L-Histidinal <=> L-Histidine. L-Histidinal + H2O + NAD+ <=> L-Histidine + NADH + H+ (R01163, EC 1.1.1.23). Catalysed by histidinol dehydrogenase: hisD.

[Reaction sequence 9]
(1) Oxaloacetate + Acetyl-CoA <=> Citrate. Citrate + CoA <=> Acetyl-CoA + H2O + Oxaloacetate (R00351, EC 2.3.3.1). Catalysed by citrate synthase: citA (NQZ70_02230), gltA2 (NQZ70_09813).

Name of this pathway: Metabolic pathways - Sorangium sp. So ce836
KEGG pathway sorg01100
Class: Pathway map
